AGORA2 Acinetobacter radioresistens DSM 6976: genome-scale metabolic model of Acinetobacter radioresistens DSM 6976 (version 2.01)
AGORA2 reconstructs the metabolism of human-associated microbes: drafts from KBase/ModelSEED refined with the DEMETER pipeline (Heinken et al. 2023, PMID 36658342).

The model has 1767 reactions, 1779 metabolites and 1102 genes. Metabolites by compartment: cytosol 1529, extracellular space 125, periplasm 125.

Subsystems (reactions, genes):
- Transport, periplasmatic: 265, 0
- Glycerophospholipid metabolism: 190, 60
- Exchange/demand reaction: 139, 114
- Fatty acid synthesis: 129, 46
- Nucleotide interconversion: 60, 46
- Xenobiotics metabolism: 42, 45
- Valine, leucine, and isoleucine metabolism: 39, 61
- Cell wall biosynthesis: 36, 33
- Arginine and proline metabolism: 33, 56
- Folate metabolism: 30, 28
- Lipopolysaccharide biosynthesis: 30, 22
- Phenylalanine metabolism: 26, 35
- Glycolysis/gluconeogenesis: 24, 45
- Reactions with no subsystem: 24, 13
- Pyruvate metabolism: 22, 45
- Flavonoid, isoflavonoid, and polyphenol metabolism: 22, 23
- Methionine and cysteine metabolism: 21, 28
- NAD metabolism: 21, 27
- Glycine, serine, alanine, and threonine metabolism: 20, 34
- Fatty acid oxidation: 19, 28
- Citric acid cycle: 18, 25
- Peptide metabolism: 18, 6
- Lysine metabolism: 17, 21
- Ubiquinone and other terpenoid-quinone biosynthesis: 17, 11
- Tryptophan metabolism: 17, 38
- Terpenoid backbone biosynthesis: 17, 15
- Pentose phosphate pathway: 16, 16
- Biotin metabolism: 15, 8
- Vitamin B6 metabolism: 15, 18
- Benzoate degradation: 14, 19
- Propanoate metabolism: 14, 28
- Butanoate metabolism: 14, 31
- Miscellaneous: 14, 36
- Thiamine metabolism: 14, 15
- Histidine metabolism: 14, 23
- Aminosugar metabolism: 13, 16
- Vitamin B2 metabolism: 13, 19
- CoA synthesis: 12, 10
- Purine catabolism: 12, 17
- Glutamate metabolism: 12, 16
- Vitamin B12 metabolism: 12, 8
- Purine synthesis: 12, 13
- Sulfur metabolism: 11, 21
- Fructose and mannose metabolism: 10, 18
- Alanine and aspartate metabolism: 10, 17
- Glyoxylate and dicarboxylate metabolism: 10, 23
- Pyrimidine catabolism: 9, 11
- Pyrimidine synthesis: 9, 18
- Heme synthesis: 9, 8
- Inositol phosphate metabolism: 9, 13
- Beta-alanine metabolism: 8, 19
- Tyrosine metabolism: 8, 27
- Pentose and glucuronate interconversions: 8, 11
- Glutathione metabolism: 8, 15
- Urea cycle: 8, 12
- Drug metabolism: 6, 1
- Aminobenzoate degradation: 5, 7
- Nucleotide sugar metabolism: 5, 10
- N-glycan degradation: 5, 5
- Cholesterol metabolism: 5, 6
- Unassigned: 5, 6
- Toluene degradation: 4, 7
- Nucleotide salvage pathway: 4, 5
- Atrazine degradation: 4, 6
- Phenylpropanoid biosynthesis: 4, 2
- Galactose metabolism: 4, 10
- Methane metabolism: 4, 3
- O-glycan degradation: 4, 1
- Vitamin A metabolism: 4, 11
- Others: 4, 8
- Nitrogen metabolism: 4, 2
- Steroid metabolism: 3, 7
- Tetrahydrobiopterin metabolism: 3, 2
- Sphingolipid metabolism: 3, 1
- Fatty acid biosynthesis: 3, 5
- Naphthalene degradation: 3, 5
- Porphyrin and chlorophyll metabolism: 3, 1
- Starch and sucrose metabolism: 3, 4
- ROS detoxification: 3, 10
- Zeatin biosynthesis: 2, 2
- Xylene degradation: 2, 2
- Cyanoamino acid metabolism: 2, 3
- Fluorobenzoate degradation: 2, 4
- Carbon fixation pathways in prokaryotes: 2, 11
- Bile acid metabolism: 2, 6
- Vitamin C metabolism: 2, 1
- Squalene and cholesterol synthesis: 2, 3
- Ascorbate and aldarate metabolism: 2, 3
- tRNA Charging: 2, 3
- Geraniol degradation: 2, 7
- Histone phosphorylation: 2, 4
- Limonene and pinene degradation: 2, 2
- Primary amine metabolism: 2, 3
- Bile acid synthesis: 2, 10
- Isoquinoline alkaloid biosynthesis: 2, 6
- Plant polysaccharide degradation: 1, 1
- C5-branched dibasic acid metabolism: 1, 2
- Caffeine metabolism: 1, 1
- Diphthamide synthesis: 1, 1
- Arachidonic acid metabolism: 1, 3
- Chloroalkane and chloroalkene degradation: 1, 1
- D-Arginine and D-ornithine metabolism: 1, 2
- CoA catabolism: 1, 2
- Oxidative phosphorylation: 1, 1
- Selenoamino acid metabolism: 1, 1
- Taurine and hypotaurine metabolism: 1, 2